One subsystem of Path2Models BMID000000140811, a genome-scale metabolic model of Ehrlichia ruminantium (strain Welgevonden): 9 reactions and 9 genes.
The model assigns no subsystems; reactions are grouped by the KEGG pathway of their KEGG reaction, so a group may be only a fragment of its pathway. Arrows are two-way because the pipeline did not curate directions.

1. isocitrate hydro-lyase (cis-aconitate-forming), EC 4.2.1.3
   H2O + cis-aconitate(3-) <-> isocitrate(3-)  (intracellular)
   Genes: acnA

2. citrate hydro-lyase (cis-aconitate-forming), EC 4.2.1.3, 4.2.1.4
   H2O + cis-aconitate(3-) <-> citrate  (intracellular)
   Genes: acnA

3. acetyl-CoA:oxaloacetate C-acetyltransferase (thioester-hydrolysing), EC 2.3.3.1, 2.3.3.3, 4.1.3.7
   H2O + acetyl-CoA(4-) + oxaloacetate <-> H(+) + CoA + citrate  (intracellular)
   Genes: ERUM_RS00425

4. (S)-malate:NAD+ oxidoreductase, EC 1.1.1.299, 1.1.1.37, 1.1.1.38
   H(+) + NADH(2-) + oxaloacetate <-> NAD(+) + (S)-malate  (intracellular)
   Genes: mdh

5. L-Glutamate:ammonia ligase (ADP-forming), EC 6.3.1.2
   H(+) + L-glutamine zwitterion + ADP + phosphate <-> NH4(+) + ATP + L-glutamate  (intracellular)
   Genes: glnA or ERUM_RS00805

6. Propanoyl-CoA:carbon-dioxide ligase (ADP-forming), EC 6.4.1.3
   H(+) + (S)-methylmalonyl-CoA(5-) + ADP + phosphate <-> ATP + bicarbonate + propionyl-CoA(4-)  (intracellular)
   Genes: ERUM_RS02445 or ERUM_RS02900

7. 2-Phosphoglycolate phosphohydrolase, EC 3.1.3.18
   H2O + 2-phosphonatoglycolate(3-) <-> glycolate + phosphate  (intracellular)
   Genes: ERUM_RS03610

8. 5,10-Methylenetetrahydrofolate:glycine hydroxymethyltransferase, EC 2.1.2.1
   (6R)-5,10-methylenetetrahydrofolate + H2O + glycine <-> L-serine + (6S)-5,6,7,8-tetrahydrofolate  (intracellular)
   Genes: glyA

9. L-Serine:glyoxylate aminotransferase, EC 2.6.1.45
   L-serine + glyoxylate <-> glycine + 3-hydroxypyruvate  (intracellular)
   Genes: glyA

Subsystem: Glyoxylate and dicarboxylate metabolism